Cardiolipin Biosynthesis CL(i-15:0/19:0/21:0/23:0) (SMP0245780)

Organism: Homo sapiens
Category: Metabolite Pathway / Metabolic

Reactions among these elements
1. Dihydroxyacetone phosphate + NADH => Glycerol 3-phosphate + NAD; catalyst: Glycerol-3-phosphate dehydrogenase [NAD(+)], cytoplasmic (GPD1)
2. Isopentadecanoyl-CoA + Glycerol 3-phosphate => Coenzyme A + LysoPA(i-15:0/0:0); catalyst: Glycerol-3-phosphate acyltransferase

Proteins
Glycerol-3-phosphate dehydrogenase [NAD(+)], cytoplasmic (GPD1, P21695); 1-Acyl-sn-glycerol-3-phosphate acyltransferase epsilon (AGPAT5, Q9NUQ2); Phosphatidate cytidylyltransferase 2 (CDS2, O95674); CDP-diacylglycerol--glycerol-3-phosphate 3-phosphatidyltransferase, mitochondrial (PGS1, Q32NB8); Phosphatidylglycerophosphatase and protein-tyrosine phosphatase 1 (PTPMT1, Q8WUK0); Cardiolipin synthase (CRLS1, Q9UJA2); Glycerol-3-phosphate acyltransferase

Genes in the diagram
GPAM

Metabolites
Coenzyme A; Cytidine monophosphate; Cytidine triphosphate; Dihydroxyacetone phosphate; Glycerol 3-phosphate; Hydrogen Ion; Isopentadecanoyl-CoA; LysoPA(i-15:0/0:0); NAD; NADH; Nonadecanoyl-CoA; PG(16:0/16:0); Phosphate; Pyrophosphate; Water

Description
Cardiolipin (CL) is an important component of the inner mitochondrial membrane where it constitutes about 20% of the total lipid composition. It is essential for the optimal function of numerous enzymes that are involved in mitochondrial energy metabolism (Wikipedia). Cardiolipin biosynthesis occurs mainly in the mitochondria, but there also exists an alternative synthesis route for CDP-diacylglycerol that takes place in the endoplasmic reticulum. This second route may supplement this pathway. All membrane-localized enzymes are coloured dark green in the image. First, dihydroxyacetone phosphate (or glycerone phosphate) from glycolysis is used by the cytosolic enzyme glycerol-3-phosphate dehydrogenase [NAD(+)] to synthesize sn-glycerol 3-phosphate. Second, the mitochondrial outer membrane enzyme glycerol-3-phosphate acyltransferase esterifies an acyl-group to the sn-1 position of sn-glycerol 3-phosphate to form 1-acyl-sn-glycerol 3-phosphate (lysophosphatidic acid or LPA). Third, the enzyme 1-acyl-sn-glycerol-3-phosphate acyltransferase converts LPA into phosphatidic acid (PA or 1,2-diacyl-sn-glycerol 3-phosphate) by esterifying an acyl-group to the sn-2 position of the glycerol backbone. PA is then transferred to the inner mitochondrial membrane to continue cardiolipin synthesis. Fourth, magnesium-dependent phosphatidate cytidylyltransferase catalyzes the conversion of PA into CDP-diacylglycerol. Fifth, CDP-diacylglycerol--glycerol-3-phosphate 3-phosphatidyltransferase synthesizes phosphatidylglycerophosphate (PGP). Sixth, phosphatidylglycerophosphatase and protein-tyrosine phosphatase dephosphorylates PGP to form phosphatidylglycerol (PG). Last, cardiolipin synthase catalyzes the synthesis of cardiolipin by transferring a phosphatidyl group from a second CDP-diacylglycerol to PG. It requires a divalent metal cation cofactor.

References
PMID 16678169, PMID 21173190, PMID 22409430, PMID 16460752, PMID 24549054, PMID 7772607, PMID 14702039, PMID 17974005